Community_model_SEED_model (cshenry/fba_tools): Terpenoid backbone biosynthesis
Organism: an organism or community that the file does not name
24 reactions and 23 genes.
The model file names no subsystems; reactions are grouped by the subsystem or pathway that their identifiers have in BiGG, VMH, KEGG or MetaCyc, so a group may be only a fragment of its pathway.

- ATP + Mevalonic acid <-> ADP + H+ + 5-phosphomevalonate in the cytosol_1. ATP R mevalonate 5 phosphotransferase c1 (EC 2.7.1.36), encoded by CCESR16_IDBA.bin.002.genome.CDS.2496 or (CCESR16_IDBA.bin.002.genome.CDS.135 or CCESR16_IDBA.bin.002.genome.CDS.1020).
- H+ + ATP + 5-phosphomevalonate -> 5-diphosphomevalonate + ADP in the cytosol_1. ATP R 5 phosphomevalonate phosphotransferase c1 (EC 2.7.4.2), encoded by unknown gene.
- ATP + 5-diphosphomevalonate -> ADP + Phosphate + CO2 + Isopentenyldiphosphate in the cytosol_1. ATP R 5 diphosphomevalonate carboxy lyase adding ATP isopentenyl diphosphate forming c1 (EC 4.1.1.33), encoded by CCESR16_IDBA.bin.002.genome.CDS.2499.
- Isopentenyldiphosphate + Farnesyldiphosphate -> PPi + H+ + Geranylgeranyl diphosphate in the cytosol_1. trans trans Farnesyl diphosphate isopentenyl diphosphate farnesyltranstransferase c1 (EC 2.5.1.29), encoded by CCESR16_IDBA.bin.002.genome.CDS.1132 or CCESR16_IDBA.bin.002.genome.CDS.1883.
- Isopentenyldiphosphate <-> DMAPP in the cytosol_1. Isopentenyl diphosphate delta3 delta2 isomerase c1 (EC 5.3.3.2), encoded by CCESR16_IDBA.bin.002.genome.CDS.1683.
- Isopentenyldiphosphate + DMAPP -> PPi + H+ + Geranyldiphosphate in the cytosol_1. Dimethylallyl-diphosphate:isopentenyl-diphosphate (EC 2.5.1.1), encoded by unknown gene and CCESR16_IDBA.bin.002.genome.CDS.1132 and unknown genes.
- Isopentenyldiphosphate + Geranyldiphosphate -> PPi + H+ + Farnesyldiphosphate in the cytosol_1. Geranyl diphosphate isopentenyl diphosphate geranyltrans transferase c1 (EC 2.5.1.10), encoded by unknown genes and CCESR16_IDBA.bin.002.genome.CDS.1132.
- 8 Isopentenyldiphosphate + Farnesyldiphosphate <-> 8 PPi + 8 H+ + Bactoprenyl diphosphate in the cytosol_1. Undecaprenyl diphosphate synthase c1 (EC 2.5.1.31), encoded by CCESR16_IDBA.bin.002.genome.CDS.2239.
- Farnesyldiphosphate + 3 Isopentenyldiphosphate -> all-trans-Hexaprenyl diphosphate + 3 PPi + 3 H+ in the cytosol_1. 2E 6E farnesyl diphosphate isopentenyl diphosphate farnesyltranstransferase adding 3 isopentenyl units c1 (EC 2.5.1.83), encoded by unknown gene.
- 2 NAD + CoA + Mevalonic acid <-> 2 NADH + 2 H+ + HMG-CoA in the cytosol_1. Mevalonate NAD plus oxidoreductase CoA acetylating c1 (EC 1.1.1.88), encoded by CCESR16_IDBA.bin.002.genome.CDS.4439.
- NADPH + H+ + 1-Hydroxy-2-methyl-2-butenyl 4-diphosphate -> H2O + NADP + DMAPP in the cytosol_2. dimethyallyl diphosphate NADP plus oxidoreductase c2 (EC 1.17.1.2), encoded by CCESR16_IDBA.bin.001.genome.CDS.5499.
- Isopentenyldiphosphate + DMAPP -> PPi + H+ + Geranyldiphosphate in the cytosol_2. Dimethylallyl-diphosphate:isopentenyl-diphosphate (EC 2.5.1.1), encoded by CCESR16_IDBA.bin.001.genome.CDS.3815 and CCESR16_IDBA.bin.001.genome.CDS.5927 and unknown genes.
- Isopentenyldiphosphate + Geranyldiphosphate -> PPi + H+ + Farnesyldiphosphate in the cytosol_2. Geranyl diphosphate isopentenyl diphosphate geranyltrans transferase c2 (EC 2.5.1.10), encoded by unknown genes and CCESR16_IDBA.bin.001.genome.CDS.5927 and CCESR16_IDBA.bin.001.genome.CDS.3815) or CCESR16_IDBA.bin.001.genome.CDS.5927.
- Isopentenyldiphosphate + Farnesyldiphosphate -> PPi + H+ + Geranylgeranyl diphosphate in the cytosol_2. trans trans Farnesyl diphosphate isopentenyl diphosphate farnesyltranstransferase c2 (EC 2.5.1.29), encoded by CCESR16_IDBA.bin.001.genome.CDS.3815 or (CCESR16_IDBA.bin.001.genome.CDS.2787 or CCESR16_IDBA.bin.001.genome.CDS.2786).
- 8 Isopentenyldiphosphate + Farnesyldiphosphate <-> 8 PPi + 8 H+ + Bactoprenyl diphosphate in the cytosol_2. Undecaprenyl diphosphate synthase c2 (EC 2.5.1.31), encoded by CCESR16_IDBA.bin.001.genome.CDS.2896.
- NADP + 2-C-methyl-D-erythritol4-phosphate <-> NADPH + H+ + 1-deoxy-D-xylulose5-phosphate in the cytosol_2. 1 Deoxy D xylulose 5 phosphate isomeroreductase c2 (EC 1.1.1.267), encoded by CCESR16_IDBA.bin.001.genome.CDS.2898.
- NADH + H+ + 1-Hydroxy-2-methyl-2-butenyl 4-diphosphate -> H2O + NAD + DMAPP in the cytosol_2. 1-hydroxy-2-methyl-2-(E)-butenyl 4-diphosphate reductase (dmpp) (EC 1.17.1.2), encoded by CCESR16_IDBA.bin.001.genome.CDS.5499.
- ATP + Mevalonic acid <-> ADP + H+ + 5-phosphomevalonate in the cytosol_2. ATP R mevalonate 5 phosphotransferase c2 (EC 2.7.1.36), encoded by CCESR16_IDBA.bin.001.genome.CDS.4769.
- NADH + H+ + 1-Hydroxy-2-methyl-2-butenyl 4-diphosphate -> H2O + NAD + Isopentenyldiphosphate in the cytosol_2. isopentenyl diphosphate NAD plus oxidoreductase c2 (EC 1.17.1.2), encoded by CCESR16_IDBA.bin.001.genome.CDS.5499.
- 2 NAD + CoA + Mevalonic acid <-> 2 NADH + 2 H+ + HMG-CoA in the cytosol_2. Mevalonate NAD plus oxidoreductase CoA acetylating c2 (EC 1.1.1.88), encoded by CCESR16_IDBA.bin.001.genome.CDS.1904.
- CTP + 2-C-methyl-D-erythritol4-phosphate <-> PPi + 4--cytidine5-diphospho-2-C-methyl-D-erythritol in the cytosol_2. CTP 2 C Methyl D erythritol 4 phosphate cytidylyltransferase c2 (EC 2.7.7.60), encoded by CCESR16_IDBA.bin.001.genome.CDS.5661 or CCESR16_IDBA.bin.001.genome.CDS.2874.
- ATP + 4--cytidine5-diphospho-2-C-methyl-D-erythritol <-> ADP + H+ + 2-phospho-4--cytidine5-diphospho-2-C-methyl-D-erythritol in the cytosol_2. ATP 4 Cytidine 5 diphospho 2 C methyl D erythritol 2 phosphotransferase c2 (EC 2.7.1.148), encoded by CCESR16_IDBA.bin.001.genome.CDS.3051.
- 2-phospho-4--cytidine5-diphospho-2-C-methyl-D-erythritol <-> CMP + 2-C-methyl-D-erythritol2-4-cyclodiphosphate in the cytosol_2. 2 Phospho 4 cytidine 5 diphospho 2 C methyl D erythritol CMP lyase cyclizing c2 (EC 4.6.1.12), encoded by CCESR16_IDBA.bin.001.genome.CDS.2875 or CCESR16_IDBA.bin.001.genome.CDS.4510.
- NADPH + H+ + 1-Hydroxy-2-methyl-2-butenyl 4-diphosphate -> H2O + NADP + Isopentenyldiphosphate in the cytosol_2. isopentenyl diphosphate NADP plus oxidoreductase c2 (EC 1.17.1.2), encoded by CCESR16_IDBA.bin.001.genome.CDS.5499.